59750.5 (emmamglass/ProbioticsAndWomensHealth): Sulfur metabolism
Organism: Mycolicibacterium wolinskyi
12 reactions and 35 genes.
The model file names no subsystems; reactions are grouped by the subsystem or pathway that their identifiers have in BiGG, VMH, KEGG or MetaCyc, so a group may be only a fragment of its pathway.
Gene identifiers with a prefix, such as byi:BYI23_B002060, appear to be sequence matches in KEGG and can belong to other species.

1. alkanesulfonate, reduced-FMN:oxygen oxidoreductase (rxn07204_c), EC 1.14.14.5
   Alkanesulfonate + O2 + FMNH2 <-> H2O + FMN + Sulfite + RCHO  (cytosol)
   Genes: byi:BYI23_B002060 or toq:HCG51_03990 or msa:Mycsm_03694 or ssan:NX02_17240 or bbt:BBta_4737 or mav:MAV_3426 or bja:blr7602 or neo:CYG48_22050 or ret:RHE_PB00119 or bra:BRADO4512 or myv:G155_20845 or msg:MSMEI_2588 or toq:HCG51_03675 or pam:PANA_1376 or ret:RHE_PB00125 or ngv:CDO52_08515 or tcu:Tcur_1383

2. thiosulfate:cyanide sulfurtranserase (rxn01416_c), EC 2.8.1.1
   HCN + H2S2O3 <-> Thiocyanate + H+ + Sulfite  (cytosol)
   Genes: msm:MSMEG_5789 or rop:ROP_30000 or msm:MSMEG_1809 or mft:XA26_30660

3. Phosphoadenylyl-Sulfate Reductase (Thioredoxin) (rxn33736_c), EC 1.8.4.8
   3-phosphoadenylylsulfate + trdrd <-> Adenosine 3-5-bisphosphate + H+ + Sulfite + trdox  (cytosol)
   Genes: mgo:AFA91_17845 or mmc:Mmcs_5620

4. Sulfite oxidase (rxn32966_c), EC 1.8.3.1
   H2O + O2 + Sulfite -> H2O2 + Sulfate + H+  (cytosol)
   Genes: stax:MC45_18470

5. Sulfite:ferricytochrome-c oxidoreductase (rxn00378_c), EC 1.8.2.1
   H2O + Sulfite + 2 Cytochrome c3+ <-> Sulfate + 3 H+ + 2 Cytochrome c2+  (cytosol)
   Genes: sdx:C4B68_37555

6. Sulfite Reductase (Ferredoxin) (rxn32796_c), EC 1.8.7.1
   6 H+ + Sulfite + 6 Reducedferredoxin <-> 3 H2O + H2S + 6 Oxidizedferredoxin  (cytosol)
   Genes: msm:MSMEG_4527

7. 3'-Phospho-5'-Adenylyl Sulfate 3'-Phosphohydrolase (rxn33222_c), EC 3.1.3.7
   3-phosphoadenylylsulfate + H2O -> Phosphate + APS  (cytosol)
   Genes: msb:LJ00_13090 or mdx:BTO20_09595 or rhw:BFN03_11390 or myv:G155_17850

8. Amp,Sulfite:Acceptor Oxidoreductase (Adenosine-5'-Phosphosulfate-Forming) (rxn11934_c), EC 1.8.99.2
   APS + FADH2 -> FAD + AMP + H+ + Sulfite  (cytosol)
   Genes: dku:Desku_1950 or hals:D7D81_17750

9. dimethyl sulfide,NADH:oxygen oxidoreductase (rxn16628_c), EC 1.14.13.131
   Methyl sulfide + NADH + O2 + H+ -> MTTL + H2O + NAD + Formaldehyde  (cytosol)
   Genes: ag:ADU77278

10. thiosulfate:6-decylubiquinone oxidoreductase (rxn04961_c), EC 1.8.5.2
   Decylubiquinone + 2 H2S2O3 <-> Decylubiquinol + Tetrathionate  (cytosol)
   Genes: plak:A1s21155_01840

11. dimethyl sulfide:menaquinone oxidoreductase (rxn16343_c), EC 1.8.5.3
   H2O + Methyl sulfide + mql7 <-> DMSO + Menaquinol  (cytosol)
   Genes: baci:B1NLA3E_19170

12. L-Homocysteine Hydrogen-Sulfide-Lyase (Deaminating; 2-Oxobutanoate-Forming) (rxn00949_c), EC 4.4.1.2
   H2O + Homocysteine -> NH3 + H+ + 2-Oxobutyrate + H2S  (cytosol)